BV (cumbof/muODE): staphylopine biosynthesis
Organism: an organism or community that the file does not name
5 reactions and 3 genes.

- L-Glutamine <-> D-Glutamine in the cytosol. glutamine racemase (EC 5.1.1.10, 5.1.1.1), encoded by CP000139_1_1796 or CP000139_1_2086 or CP000139_1_4205.
- L-Serine <-> D-Serine in the cytosol. serine racemase (EC 5.1.1.10, 5.1.1.1), encoded by CP000139_1_1796 or CP000139_1_2086 or CP000139_1_4205.
- Ornithine <-> D-Ornithine in the cytosol. ornithine racemase (EC 5.1.1.10, 5.1.1.1), encoded by CP000139_1_1796 or CP000139_1_2086 or CP000139_1_4205.
- L-Cysteine <-> D-Cysteine in the cytosol. 2-Amino-3-mercaptopropionic acid racemase (EC 5.1.1.10, 5.1.1.1), encoded by CP000139_1_1796 or CP000139_1_2086 or CP000139_1_4205.
- L-Amino acid <-> D-Amino acid in the cytosol. amino-acid racemase (EC 5.1.1.10, 5.1.1.1), encoded by CP000139_1_1796 or CP000139_1_2086 or CP000139_1_4205.